Chloroalkane and chloroalkene degradation in Shigella sonnei 53G
Subsystem of Path2Models BMID000000140476, a genome-scale metabolic model of Shigella sonnei 53G. It holds 4 reactions and 4 genes.
The model assigns no subsystems; reactions are grouped by the KEGG pathway of their KEGG reaction, so a group may be only a fragment of its pathway. Arrows are two-way because the pipeline did not curate directions.

1. trans-3-Chloro-2-propene-1-ol:NAD+ oxidoreductase (MNXR15972_i), EC 1.1.1.1
   H(+) + NADH(2-) + trans-3-Chloroallyl aldehyde ⇌ 3-chloroprop-2-en-1-ol + NAD(+)  (intracellular)
   Genes: SSON53_01820 or SSON53_11515
   KEGG R05233

2. cis-3-chloro-2-propene-1-ol:NAD+ oxidoreductase (MNXR15973_i), EC 1.1.1.1
   H(+) + NADH(2-) + cis-3-Chloroallyl aldehyde ⇌ cis-3-chloroprop-2-en-1-ol + NAD(+)  (intracellular)
   Genes: SSON53_01820 or SSON53_11515
   KEGG R05234

3. toluene dioxygenase (MNXR61047_i), EC 1.14.12.11
   4 H(+) + 3 Cl(-) + glyoxylate + NAD(+) ⇌ H(+) + NADH(2-) + trichloroethene + H2O + dioxygen  (intracellular)
   Genes: SSON53_15225 or SSON53_15235
   KEGG R09151

4. toluene dioxygenase (MNXR61048_i), EC 1.14.12.11
   5 H(+) + 2 formate + 3 Cl(-) + NAD(+) ⇌ H(+) + NADH(2-) + trichloroethene + 2 H2O + dioxygen  (intracellular)
   Genes: SSON53_15225 or SSON53_15235
   KEGG R09152

Genes: SSON53_01820, SSON53_11515, SSON53_15225, SSON53_15235